A KEGG organism pathway
Organism: Geobacter sulfurreducens PCA (Prokaryotes > Bacteria > Thermodesulfobacteriota > Geobacter)
Derived from the reference map by orthology, which does not show that the pathway is active here.

Reaction sequence 1
Step 1: Acetyl-[acyl-carrier protein] + Malonyl-[acyl-carrier protein] => Acetoacetyl-[acp]. Acetyl-[acyl-carrier protein] + Malonyl-[acyl-carrier protein] <=> Acetoacetyl-[acp] + CO2 + Acyl-carrier protein (R04355, EC 2.3.1.179, 2.3.1.41). Catalysed by 3-oxoacyl-[acyl-carrier-protein] synthase I: GSU3168, GSU3181; 3-oxoacyl-[acyl-carrier-protein] synthase II: fabF-1 (GSU0460), fabF-2 (GSU1605).
Step 2: Acetoacetyl-[acp] => (3R)-3-Hydroxybutanoyl-[acyl-carrier protein]. (3R)-3-Hydroxybutanoyl-[acyl-carrier protein] + NADP+ <=> Acetoacetyl-[acp] + NADPH + H+ (R04533, EC 1.1.1.100). Catalysed by 3-oxoacyl-[acyl-carrier protein] reductase: fabG-1 (GSU0461), fabG-2 (GSU1603).
Step 3: (3R)-3-Hydroxybutanoyl-[acyl-carrier protein] => But-2-enoyl-[acyl-carrier protein]. (3R)-3-Hydroxybutanoyl-[acyl-carrier protein] <=> But-2-enoyl-[acyl-carrier protein] + H2O (R04428, EC 4.2.1.59). Catalysed by 3-hydroxyacyl-[acyl-carrier-protein] dehydratase: fabZ-1 (GSU0458), fabZ-2 (GSU2265).
Step 4: But-2-enoyl-[acyl-carrier protein] => Butyryl-[acp]. Butyryl-[acp] + NAD+ <=> But-2-enoyl-[acyl-carrier protein] + NADH + H+ (R04429, EC 1.3.1.9). Catalysed by enoyl-[acyl-carrier protein] reductase I: fabI (GSU1008). Alternatively: Butyryl-[acp] + NADP+ <=> But-2-enoyl-[acyl-carrier protein] + NADPH + H+ (R04430, EC 1.3.1.10). Catalysed by enoyl-[acyl-carrier protein] reductase I: fabI.
Step 5: Butyryl-[acp] + Malonyl-[acyl-carrier protein] => 3-Oxohexanoyl-[acp]. Butyryl-[acp] + Malonyl-[acyl-carrier protein] <=> 3-Oxohexanoyl-[acp] + CO2 + Acyl-carrier protein (R04952, EC 2.3.1.179, 2.3.1.41). Catalysed by 3-oxoacyl-[acyl-carrier-protein] synthase I: GSU3168, GSU3181; 3-oxoacyl-[acyl-carrier-protein] synthase II: fabF-1, fabF-2.
Step 6: 3-Oxohexanoyl-[acp] => (3R)-3-Hydroxyhexanoyl-[acyl-carrier protein]. (3R)-3-Hydroxyhexanoyl-[acyl-carrier protein] + NADP+ <=> 3-Oxohexanoyl-[acp] + NADPH + H+ (R04953, EC 1.1.1.100). Catalysed by 3-oxoacyl-[acyl-carrier protein] reductase: fabG-1, fabG-2.
Step 7: (3R)-3-Hydroxyhexanoyl-[acyl-carrier protein] => trans-Hex-2-enoyl-[acp]. (3R)-3-Hydroxyhexanoyl-[acyl-carrier protein] <=> trans-Hex-2-enoyl-[acp] + H2O (R04954, EC 4.2.1.59). Catalysed by 3-hydroxyacyl-[acyl-carrier-protein] dehydratase: fabZ-1, fabZ-2.
Step 8: trans-Hex-2-enoyl-[acp] => Hexanoyl-[acp]. Hexanoyl-[acp] + NAD+ <=> trans-Hex-2-enoyl-[acp] + NADH + H+ (R04955, EC 1.3.1.9). Catalysed by enoyl-[acyl-carrier protein] reductase I: fabI. Alternatively: Hexanoyl-[acp] + NADP+ <=> trans-Hex-2-enoyl-[acp] + NADPH + H+ (R04956, EC 1.3.1.10). Catalysed by enoyl-[acyl-carrier protein] reductase I: fabI.
Step 9: Hexanoyl-[acp] + Malonyl-[acyl-carrier protein] => 3-Oxooctanoyl-[acp]. Hexanoyl-[acp] + Malonyl-[acyl-carrier protein] <=> 3-Oxooctanoyl-[acp] + CO2 + Acyl-carrier protein (R04957, EC 2.3.1.179, 2.3.1.41). Catalysed by 3-oxoacyl-[acyl-carrier-protein] synthase I: GSU3168, GSU3181; 3-oxoacyl-[acyl-carrier-protein] synthase II: fabF-1, fabF-2.
Step 10: 3-Oxooctanoyl-[acp] => (3R)-3-Hydroxyoctanoyl-[acyl-carrier protein]. (3R)-3-Hydroxyoctanoyl-[acyl-carrier protein] + NADP+ <=> 3-Oxooctanoyl-[acp] + NADPH + H+ (R04536, EC 1.1.1.100). Catalysed by 3-oxoacyl-[acyl-carrier protein] reductase: fabG-1, fabG-2.
Step 11: (3R)-3-Hydroxyoctanoyl-[acyl-carrier protein] => trans-Oct-2-enoyl-[acp]. (3R)-3-Hydroxyoctanoyl-[acyl-carrier protein] <=> trans-Oct-2-enoyl-[acp] + H2O (R04537, EC 4.2.1.59). Catalysed by 3-hydroxyacyl-[acyl-carrier-protein] dehydratase: fabZ-1, fabZ-2.
Step 12: trans-Oct-2-enoyl-[acp] => Octanoyl-[acp]. Octanoyl-[acp] + NAD+ <=> trans-Oct-2-enoyl-[acp] + NADH + H+ (R04958, EC 1.3.1.9). Catalysed by enoyl-[acyl-carrier protein] reductase I: fabI. Alternatively: Octanoyl-[acp] + NADP+ <=> trans-Oct-2-enoyl-[acp] + NADPH + H+ (R04959, EC 1.3.1.10). Catalysed by enoyl-[acyl-carrier protein] reductase I: fabI.
Step 13: Octanoyl-[acp] + Malonyl-[acyl-carrier protein] => 3-Oxodecanoyl-[acp]. Octanoyl-[acp] + Malonyl-[acyl-carrier protein] <=> 3-Oxodecanoyl-[acp] + CO2 + Acyl-carrier protein (R04960, EC 2.3.1.179, 2.3.1.41). Catalysed by 3-oxoacyl-[acyl-carrier-protein] synthase I: GSU3168, GSU3181; 3-oxoacyl-[acyl-carrier-protein] synthase II: fabF-1, fabF-2.
Step 14: 3-Oxodecanoyl-[acp] => (3R)-3-Hydroxydecanoyl-[acyl-carrier protein]. (3R)-3-Hydroxydecanoyl-[acyl-carrier protein] + NADP+ <=> 3-Oxodecanoyl-[acp] + NADPH (R04534, EC 1.1.1.100). Catalysed by 3-oxoacyl-[acyl-carrier protein] reductase: fabG-1, fabG-2.
Step 15: (3R)-3-Hydroxydecanoyl-[acyl-carrier protein] => trans-Dec-2-enoyl-[acp]. (3R)-3-Hydroxydecanoyl-[acyl-carrier protein] <=> trans-Dec-2-enoyl-[acp] + H2O (R04535, EC 4.2.1.59). Catalysed by 3-hydroxyacyl-[acyl-carrier-protein] dehydratase: fabZ-1, fabZ-2.
Step 16: trans-Dec-2-enoyl-[acp] => Decanoyl-[acp]. Decanoyl-[acp] + NAD+ <=> trans-Dec-2-enoyl-[acp] + NADH + H+ (R04961, EC 1.3.1.9). Catalysed by enoyl-[acyl-carrier protein] reductase I: fabI. Alternatively: Decanoyl-[acp] + NADP+ <=> trans-Dec-2-enoyl-[acp] + NADPH + H+ (R04962, EC 1.3.1.10). Catalysed by enoyl-[acyl-carrier protein] reductase I: fabI.
Step 17: Decanoyl-[acp] + Malonyl-[acyl-carrier protein] => 3-Oxododecanoyl-[acp]. Decanoyl-[acp] + Malonyl-[acyl-carrier protein] <=> 3-Oxododecanoyl-[acp] + CO2 + Acyl-carrier protein (R04963, EC 2.3.1.179, 2.3.1.41). Catalysed by 3-oxoacyl-[acyl-carrier-protein] synthase I: GSU3168, GSU3181; 3-oxoacyl-[acyl-carrier-protein] synthase II: fabF-1, fabF-2.
Step 18: 3-Oxododecanoyl-[acp] => (3R)-3-Hydroxydodecanoyl-[acyl-carrier protein]. (3R)-3-Hydroxydodecanoyl-[acyl-carrier protein] + NADP+ <=> 3-Oxododecanoyl-[acp] + NADPH + H+ (R04964, EC 1.1.1.100). Catalysed by 3-oxoacyl-[acyl-carrier protein] reductase: fabG-1, fabG-2.
Step 19: (3R)-3-Hydroxydodecanoyl-[acyl-carrier protein] => trans-Dodec-2-enoyl-[acp]. (3R)-3-Hydroxydodecanoyl-[acyl-carrier protein] <=> trans-Dodec-2-enoyl-[acp] + H2O (R04965, EC 4.2.1.59). Catalysed by 3-hydroxyacyl-[acyl-carrier-protein] dehydratase: fabZ-1, fabZ-2.
Step 20: trans-Dodec-2-enoyl-[acp] => Dodecanoyl-[acyl-carrier protein]. Dodecanoyl-[acyl-carrier protein] + NAD+ <=> trans-Dodec-2-enoyl-[acp] + NADH + H+ (R04724, EC 1.3.1.9). Catalysed by enoyl-[acyl-carrier protein] reductase I: fabI. Alternatively: Dodecanoyl-[acyl-carrier protein] + NADP+ <=> trans-Dodec-2-enoyl-[acp] + NADPH + H+ (R04725, EC 1.3.1.10). Catalysed by enoyl-[acyl-carrier protein] reductase I: fabI.
Step 21: Dodecanoyl-[acyl-carrier protein] + Malonyl-[acyl-carrier protein] => 3-Oxotetradecanoyl-[acp]. Dodecanoyl-[acyl-carrier protein] + Malonyl-[acyl-carrier protein] <=> 3-Oxotetradecanoyl-[acp] + CO2 + Acyl-carrier protein (R04726, EC 2.3.1.179, 2.3.1.41). Catalysed by 3-oxoacyl-[acyl-carrier-protein] synthase I: GSU3168, GSU3181; 3-oxoacyl-[acyl-carrier-protein] synthase II: fabF-1, fabF-2.
Step 22: 3-Oxotetradecanoyl-[acp] => (3R)-3-Hydroxytetradecanoyl-[acyl-carrier protein]. (3R)-3-Hydroxytetradecanoyl-[acyl-carrier protein] + NADP+ <=> 3-Oxotetradecanoyl-[acp] + NADPH + H+ (R04566, EC 1.1.1.100). Catalysed by 3-oxoacyl-[acyl-carrier protein] reductase: fabG-1, fabG-2.
Step 23: (3R)-3-Hydroxytetradecanoyl-[acyl-carrier protein] => trans-Tetradec-2-enoyl-[acp]. (3R)-3-Hydroxytetradecanoyl-[acyl-carrier protein] <=> trans-Tetradec-2-enoyl-[acp] + H2O (R04568, EC 4.2.1.59). Catalysed by 3-hydroxyacyl-[acyl-carrier-protein] dehydratase: fabZ-1, fabZ-2.
Step 24: trans-Tetradec-2-enoyl-[acp] => Tetradecanoyl-[acp]. Tetradecanoyl-[acp] + NAD+ <=> trans-Tetradec-2-enoyl-[acp] + NADH + H+ (R04966, EC 1.3.1.9). Catalysed by enoyl-[acyl-carrier protein] reductase I: fabI. Alternatively: Tetradecanoyl-[acp] + NADP+ <=> trans-Tetradec-2-enoyl-[acp] + NADPH + H+ (R04967, EC 1.3.1.10). Catalysed by enoyl-[acyl-carrier protein] reductase I: fabI.
Step 25: Tetradecanoyl-[acp] + Malonyl-[acyl-carrier protein] => 3-Oxohexadecanoyl-[acp]. Tetradecanoyl-[acp] + Malonyl-[acyl-carrier protein] <=> 3-Oxohexadecanoyl-[acp] + CO2 + Acyl-carrier protein (R04968, EC 2.3.1.179, 2.3.1.41). Catalysed by 3-oxoacyl-[acyl-carrier-protein] synthase I: GSU3168, GSU3181; 3-oxoacyl-[acyl-carrier-protein] synthase II: fabF-1, fabF-2.
Step 26: 3-Oxohexadecanoyl-[acp] => (3R)-3-Hydroxypalmitoyl-[acyl-carrier protein]. (3R)-3-Hydroxypalmitoyl-[acyl-carrier protein] + NADP+ <=> 3-Oxohexadecanoyl-[acp] + NADPH + H+ (R04543, EC 1.1.1.100). Catalysed by 3-oxoacyl-[acyl-carrier protein] reductase: fabG-1, fabG-2.
Step 27: (3R)-3-Hydroxypalmitoyl-[acyl-carrier protein] => trans-Hexadec-2-enoyl-[acp]. (3R)-3-Hydroxypalmitoyl-[acyl-carrier protein] <=> trans-Hexadec-2-enoyl-[acp] + H2O (R04544, EC 4.2.1.59). Catalysed by 3-hydroxyacyl-[acyl-carrier-protein] dehydratase: fabZ-1, fabZ-2.
Step 28: trans-Hexadec-2-enoyl-[acp] => Hexadecanoyl-[acp]. Hexadecanoyl-[acp] + NAD+ <=> trans-Hexadec-2-enoyl-[acp] + NADH + H+ (R04969, EC 1.3.1.9). Catalysed by enoyl-[acyl-carrier protein] reductase I: fabI. Alternatively: Hexadecanoyl-[acp] + NADP+ <=> trans-Hexadec-2-enoyl-[acp] + NADPH + H+ (R04970, EC 1.3.1.10). Catalysed by enoyl-[acyl-carrier protein] reductase I: fabI.

Reaction sequence 2 (genes listed for only part of it)
Step 1: Acetyl-CoA => Malonyl-CoA. ATP + Acetyl-CoA + HCO3- <=> ADP + Orthophosphate + Malonyl-CoA (R00742, EC 6.4.1.2). Catalysed by acetyl-CoA carboxylase, biotin carboxylase subunit: accC (GSU2019); acetyl-CoA carboxylase carboxyl transferase subunit alpha: accA (GSU1402); acetyl-CoA carboxylase carboxyl transferase subunit beta: accD (GSU2370); acetyl-CoA carboxylase biotin carboxyl carrier protein: accB (GSU2020).
Step 2: Malonyl-CoA => Malonyl-[acyl-carrier protein]. Malonyl-CoA + Acyl-carrier protein <=> CoA + Malonyl-[acyl-carrier protein] (R01626, EC 2.3.1.39). Catalysed by [acyl-carrier-protein] S-malonyltransferase: fabD-2 (GSU1602).
Step 3: From the substrate of step 1: Acetyl-CoA => Acetyl-[acyl-carrier protein]. Reaction R01624. No gene is listed for this step.
Step 4: Acetyl-[acyl-carrier protein] + Malonyl-[acyl-carrier protein] => Acetoacetyl-[acp]. Reaction R04355 (GSU3168, GSU3181, fabF-1, fabF-2), as in step 1 of reaction sequence 1.
- Alternative to steps 3-4: Acetyl-CoA + Malonyl-[acyl-carrier protein] => Acetoacetyl-[acp]. Acetyl-CoA + Malonyl-[acyl-carrier protein] <=> Acetoacetyl-[acp] + CoA + CO2 (R10707, EC 2.3.1.180). Catalysed by 3-oxoacyl-[acyl-carrier-protein] synthase III: fabH-1 (GSU0290), fabH-2 (GSU1601).

Further reactions
- Hexadecanoic acid => Palmitoyl-CoA. ATP + Hexadecanoic acid + CoA <=> AMP + Palmitoyl-CoA + Diphosphate (R01280, EC 6.2.1.3). Catalysed by long-chain-fatty-acid---CoA ligase: GSU1677.
- Hexadecanoyl-[acp] => 3-Oxostearoyl-[acp]. Hexadecanoyl-[acp] + Malonyl-[acyl-carrier protein] <=> 3-Oxostearoyl-[acp] + Acyl-carrier protein + CO2 (R07762, EC 2.3.1.179, 2.3.1.41). Catalysed by 3-oxoacyl-[acyl-carrier-protein] synthase I: GSU3168, GSU3181; 3-oxoacyl-[acyl-carrier-protein] synthase II: fabF-1, fabF-2.
- 3-Oxostearoyl-[acp] => (3R)-3-Hydroxyoctadecanoyl-[acyl-carrier protein]. 3-Oxostearoyl-[acp] + NADPH + H+ <=> (3R)-3-Hydroxyoctadecanoyl-[acyl-carrier protein] + NADP+ (R07763, EC 1.1.1.100). Catalysed by 3-oxoacyl-[acyl-carrier protein] reductase: fabG-1, fabG-2.
- (3R)-3-Hydroxyoctadecanoyl-[acyl-carrier protein] => (2E)-Octadecenoyl-[acp]. (3R)-3-Hydroxyoctadecanoyl-[acyl-carrier protein] <=> (2E)-Octadecenoyl-[acp] + H2O (R07764, EC 2.3.1.-, 4.2.1.-). Catalysed by 3-hydroxyacyl-[acyl-carrier-protein] dehydratase: fabZ-1, fabZ-2.
- (2E)-Octadecenoyl-[acp] => Octadecanoyl-[acyl-carrier protein]. (2E)-Octadecenoyl-[acp] + NADH + H+ <=> Octadecanoyl-[acyl-carrier protein] + NAD+ (R07765, EC 1.3.1.9). Catalysed by enoyl-[acyl-carrier protein] reductase I: fabI.

Name of this pathway: Fatty acid metabolism - Geobacter sulfurreducens PCA
KEGG pathway gsu01212
Class: Pathway map

Modules complete in this genome
- beta-Oxidation, acyl-CoA synthesis (M00086)
- Fatty acid biosynthesis, initiation (M00082)
- Fatty acid biosynthesis, elongation (M00083)
